Squalene and cholesterol synthesis in Staphylococcus epidermidis VCU041
Subsystem of AGORA2 Staphylococcus epidermidis VCU041, a genome-scale metabolic model of Staphylococcus epidermidis VCU041, version 2.01. It holds 7 reactions and 17 genes.

1. (2E,6E)-farnesyl-diphosphate diphosphate-lyase(alpha-farnesene-forming) (FDPDPL)
   Farnesyl diphosphate <=> alpha-Farnesene + Diphosphate  (cytosol)
   Genes: SEVCU041_RS01275 or aroC

2. Hydroxymethylglutaryl CoA reductase (ir) (HMGCOARxi), EC 1.1.1.88
   2 proton + Hydroxymethylglutaryl-CoA + 2 Nicotinamide adenine dinucleotide - reduced => Coenzyme A + (R)-mevalonate + 2 Nicotinamide adenine dinucleotide  (cytosol)
   Genes: SEVCU041_RS09585

3. Mevalonate Kinase (ATP) Cytosol (MEVK1c)
   ATP + (R)-mevalonate => (R)-5-phosphonatomevalonate(3-) + ADP + proton  (cytosol)
   Genes: (SEVCU041_RS07365 or WP_002438735.1) or (WP_002469008.1 or SEVCU041_RS01485)

4. Phosphomevalonate Kinase, Cytosol (PMEVKc)
   (R)-5-phosphonatomevalonate(3-) + ATP => (R)-5-Diphosphomevalonate + ADP  (cytosol)
   Genes: SEVCU041_RS07375 or EQW00_RS10825

5. Diphosphomevalonate Decarboxylase, Cytosol (DPMVDc)
   (R)-5-Diphosphomevalonate + ATP => ADP + Carbon dioxide + Isopentenyl diphosphate + hydrogenphosphate  (cytosol)
   Genes: (mvaD or SEVCU041_RS07370) or WP_002468824.1

6. Isopentenyl-Diphosphate D-Isomerase (IPDDI), EC 5.3.3.2
   Isopentenyl diphosphate <=> Dimethylallyl diphosphate  (cytosol)
   Genes: SEVCU041_RS06135 or SEVCU041_RS09755

7. Hydroxymethylglutaryl CoA synthase (HMGCOAS), EC 2.3.3.10
   Coenzyme A + proton + Hydroxymethylglutaryl-CoA <=> Acetoacetyl-CoA + Acetyl-CoA + Water  (cytosol)
   Genes: WP_002484775.1 or SEVCU041_RS04585 or SEVCU041_RS02220

Genes: mvaD, SEVCU041_RS07370, WP_002468824.1, SEVCU041_RS01275, aroC, SEVCU041_RS09585, WP_002484775.1, SEVCU041_RS04585, SEVCU041_RS02220, SEVCU041_RS06135, SEVCU041_RS09755, SEVCU041_RS07365, WP_002438735.1, WP_002469008.1, SEVCU041_RS01485, SEVCU041_RS07375, EQW00_RS10825